SRR9221997.asm1 (Gibbons-Lab/2021_microbiome_course_data): Lipid Metabolism
Organism: an organism or community that the file does not name
6 reactions and 3 genes.
The model file names no subsystems; reactions are grouped by the subsystem or pathway that their identifiers have in BiGG, VMH, KEGG or MetaCyc, so a group may be only a fragment of its pathway.

- ATP + (R)-Glycerate -> 3-Phospho-D-glycerate + ADP + H+ in the cytosol. Glycerate kinase, encoded by k141_161_3.
- Sn-Glycero-3-phosphocholine + H2O -> Choline + Glycerol 3-phosphate + H+ in the extracellular space. Glycerophosphodiester phosphodiesterase (Glycerophosphocholine), encoded by k141_106_28.
- Glycerophosphoglycerol + H2O -> Glycerol 3-phosphate + Glycerol + H+ in the extracellular space. Glycerophosphodiester phosphodiesterase (Glycerophosphoethanolamine), encoded by k141_106_28.
- Glycerophosphoserine + H2O -> Glycerol 3-phosphate + H+ + L-Serine in the extracellular space. Glycerophosphodiester phosphodiesterase (Glycerophosphoserine), encoded by k141_106_28.
- Glycerophosphoglycerol [extracellular space] + H2O [cytosol] -> Glycerol 3-phosphate [cytosol] + Glycerol [cytosol] + H+ [cytosol]. Glycerophosphodiester phosphodiesterase (Glycerophosphoglycerol), encoded by k141_106_28.
- H2O + NAD+ <-> AMP + NMN + 2 H+ in the cytosol. NAD diphosphatase, peroxisomal, encoded by k141_161_46.

Genes: k141_161_3, k141_106_28, k141_161_46